MAG4 (Sahak212/metabolic_models): tropane alkaloids biosynthesis
Organism: an organism or community that the file does not name
4 reactions and 4 genes.

reaction | equation | compartment | EC | gene rule | PMID
rxn01270_c0: L-arogenate:2-oxoglutarate aminotransferase | Oxaloacetate + Pretyrosine <=> L-Aspartate + Prephenate | cytosol | 2.6.1.78 | contig_2_629417_630523 or contig_4_66161_64986 or contig_4_67577_66426 or contig_4_1493934_1492810 | -
rxn00493_c0: L-Phenylalanine:2-oxoglutarate aminotransferase | 2-Oxoglutarate + L-Phenylalanine <=> L-Glutamate + Phenylpyruvate | cytosol | 2.6.1.1, 2.6.1.57, 2.6.1.27 | contig_2_629417_630523 or contig_4_66161_64986 or contig_4_67577_66426 or contig_4_1493934_1492810 | -
rxn00527_c0: L-Tyrosine:2-oxoglutarate aminotransferase | 2-Oxoglutarate + L-Tyrosine <=> L-Glutamate + p-hydroxyphenylpyruvate | cytosol | 2.6.1.1 | contig_2_629417_630523 or contig_4_66161_64986 or contig_4_67577_66426 or contig_4_1493934_1492810 | -
rxn05108_c0: 2-keto-4-methylthiobutyrate transamination | L-Glutamate + 4-methylthio 2-oxobutyrate <=> 2-Oxoglutarate + L-Methionine | cytosol | 2.6.1.57 | contig_2_629417_630523 or contig_4_67577_66426 | -